SRR9220185.asm1 (Gibbons-Lab/2021_microbiome_course_data): Glutamate metabolism
Organism: an organism or community that the file does not name
8 reactions and 14 genes.
The model file names no subsystems; reactions are grouped by the subsystem or pathway that their identifiers have in BiGG, VMH, KEGG or MetaCyc, so a group may be only a fragment of its pathway.

- L-Glutamine + H2O -> L-Glutamate + Ammonium in the periplasm. Glutaminase (EC 1.4.1.13, 1.4.7.1, 3.5.1.2, 3.5.1.38, 4.3.3.6, 6.3.4.2, 6.3.5.2, 6.3.5.4, 6.3.5.5), encoded by k141_15_8. Rhea 15889, 15890; KEGG R00256; MetaNetX MNXR100030.
- N-Acetyl-D-glucosamine 1-phosphate + H+ + UTP <-> Diphosphate + UDP-N-acetyl-D-galactosamine in the cytosol. UDP N acetylglucosamine diphosphorylase (EC 2.7.7.23), encoded by k141_157_25. MetaNetX MNXR105047.
- ATP + L-Glutamate + Ammonium -> ADP + L-Glutamine + H+ + Phosphate in the cytosol. Glutamine synthetase (EC 6.3.1.2), encoded by k141_191_18. Rhea 16169, 16170; KEGG R00253; MetaNetX MNXR100024.
- L-Glutamine + H2O -> L-Glutamate + Ammonium in the cytosol. Glutaminase (EC 1.4.1.13, 1.4.7.1, 3.5.1.2, 3.5.1.38, 4.3.3.6, 6.3.4.2, 6.3.5.2, 6.3.5.4, 6.3.5.5), encoded by k141_12_50 or k141_152_23 or k141_15_8 or k141_20_8 or k141_20_9 or k141_65_13 or k141_6_2. Rhea 15889, 15890; KEGG R00256; MetaNetX MNXR100030.
- L-Glutamate + H2O + NAD+ <-> 2-Oxoglutarate + H+ + NADH + Ammonium in the cytosol. Glutamate dehydrogenase  NAD (EC 1.4.1.2, 1.4.1.3, 1.4.1.4), encoded by k141_166_2. Rhea 15133, 15134; KEGG R00243; MetaNetX MNXR100085.
- L-Glutamate + H2O + NADP+ <-> 2-Oxoglutarate + H+ + NADPH + Ammonium in the cytosol. Glutamate dehydrogenase (NADP) (EC 1.4.1.13, 1.4.1.3, 1.4.1.4), encoded by k141_166_2. Rhea 11612, 11613; KEGG R00248; MetaNetX MNXR100086.
- 2-Oxoglutarate + L-Glutamine + H+ + NADH -> 2 L-Glutamate + NAD+ in the cytosol. Glutamate synthase  NADH2 (EC 1.4.1.14), encoded by k141_12_50 or k141_20_47 or k141_25_96. Rhea 13753, 13754; KEGG R00093; MetaNetX MNXR100289.
- 2-Oxoglutarate + L-Glutamine + H+ + NADPH -> 2 L-Glutamate + NADP+ in the cytosol. Glutamate synthase (NADPH) (EC 1.4.1.13), encoded by k141_115_57 or k141_12_50 or k141_25_96 or k141_95_16. Rhea 15501, 15502; KEGG R00114; MetaNetX MNXR100291.

Genes: k141_191_18, k141_166_2, k141_12_50, k141_152_23, k141_15_8, k141_20_8, k141_20_9, k141_65_13, k141_6_2, k141_20_47, k141_25_96, k141_115_57, k141_95_16, k141_157_25